tunicamycin biosynthesis in an organism or community that the file does not name
Subsystem of GCA_001077535.2 (dienerlab/2026_strain_course), a genome-scale metabolic model of an organism or community that the file does not name. It holds 30 reactions and 4 genes.

reaction | equation | compartment | EC | gene rule | PMID
rxn00076_c0: NAD+ phosphohydrolase | H2O + NAD => 2 H+ + AMP + Nicotinamide ribonucleotide | cytosol | 3.6.1.23, 3.6.1.9 | CP011968_1_1089 or CP011968_1_2358 or CP011968_1_3422 | -
rxn01670_c0: Nicotinamide ribonucleotide phosphohydrolase | H2O + Nicotinamide ribonucleotide => Phosphate + N-Ribosylnicotinamide | cytosol | 3.1.3.5 | CP011968_1_3533 | -
rxn00121_c0: FAD nucleotidohydrolase | H2O + FAD => 2 H+ + AMP + FMN | cytosol | 3.6.1.23, 3.6.1.9 | CP011968_1_1089 or CP011968_1_2358 or CP011968_1_3422 | -
rxn00132_c0: Adenosine 5'-monophosphate phosphohydrolase | H2O + AMP => Phosphate + Adenosine | cytosol | 3.1.3.5 | CP011968_1_3533 | -
rxn00212_c0: UDP-glucose glucophosphohydrolase | H2O + UDP-glucose => 2 H+ + UMP + Glucose-1-phosphate | cytosol | 3.6.1.23, 3.6.1.9 | CP011968_1_1089 or CP011968_1_2358 or CP011968_1_3422 | -
rxn00708_c0: Uridine 5'-monophosphate phosphohydrolase | H2O + UMP => Phosphate + Uridine | cytosol | 3.1.3.5 | CP011968_1_3533 | -
rxn00301_c0: GTP diphosphohydrolase (diphosphate-forming) | H2O + GTP => PPi + 2 H+ + GMP | cytosol | 3.6.1.23, 3.6.1.9 | CP011968_1_1089 or CP011968_1_2358 or CP011968_1_3422 | -
rxn00913_c0: Guanosine 5'-monophosphate phosphohydrolase | H2O + GMP => Phosphate + Guanosine | cytosol | 3.1.3.5 | CP011968_1_3533 | -
rxn00359_c0: 3'-phosphoadenylyl-sulfate sulfohydrolase | H2O + 3-phosphoadenylylsulfate => 2 H+ + Adenosine 3-5-bisphosphate + Sulfate | cytosol | 3.6.1.23, 3.6.1.9 | CP011968_1_1089 or CP011968_1_2358 or CP011968_1_3422 | -
rxn00363_c0: Cytidine-5'-monophosphate phosphohydrolase | H2O + CMP => Phosphate + Cytidine | cytosol | 3.1.3.5 | CP011968_1_3533 | -
rxn00463_c0: Uridine triphosphate pyrophosphohydrolase | H2O + UTP => PPi + 2 H+ + UMP | cytosol | 3.6.1.23, 3.6.1.9 | CP011968_1_1089 or CP011968_1_2358 or CP011968_1_3422 | -
rxn00514_c0: Inosine 5'-triphosphate pyrophosphohydrolase | H2O + ITP => PPi + 2 H+ + IMP | cytosol | 3.6.1.23, 3.6.1.9 | CP011968_1_1089 or CP011968_1_2358 or CP011968_1_3422 | -
rxn00831_c0: Inosine 5'-monophosphate phosphohydrolase | H2O + IMP => Phosphate + Inosine | cytosol | 3.1.3.5 | CP011968_1_3533 | -
rxn01145_c0: Thymidylate 5'-phosphohydrolase | H2O + dTMP => Phosphate + Thymidine | cytosol | 3.1.3.5 | CP011968_1_3533 | -
rxn01218_c0: 2'-Deoxycytidine 5'-monophosphate phosphohydrolase | H2O + dCMP => Phosphate + Deoxycytidine | cytosol | 3.1.3.5 | CP011968_1_3533 | -
rxn01351_c0: 2'-Deoxyguanosine 5'-triphosphate diphosphohydrolase | H2O + dGTP => PPi + 2 H+ + dGMP | cytosol | 3.6.1.23, 3.6.1.9 | CP011968_1_1089 or CP011968_1_2358 or CP011968_1_3422 | -
rxn01445_c0: 2'-Deoxyguanosine 5'-monophosphate phosphohydrolase | H2O + dGMP => Phosphate + Deoxyguanosine | cytosol | 3.1.3.5 | CP011968_1_3533 | -
rxn01507_c0: 2'-Deoxyadenosine 5'-monophosphate phosphohydrolase | H2O + dAMP => Phosphate + Deoxyadenosine | cytosol | 3.1.3.5 | CP011968_1_3533 | -
rxn01519_c0: dUTP nucleotidohydrolase | H2O + dUTP => PPi + 2 H+ + dUMP | cytosol | 3.6.1.23, 3.6.1.9 | CP011968_1_1089 or CP011968_1_2358 or CP011968_1_3422 | -
rxn01521_c0: 2'-Deoxyuridine 5'-monophosphate phosphohydrolase | H2O + dUMP => Phosphate + Deoxyuridine | cytosol | 3.1.3.5 | CP011968_1_3533 | -
rxn01962_c0: XTP pyrophosphohydrolase | H2O + XTP => PPi + 2 H+ + XMP | cytosol | 3.6.1.23, 3.6.1.9 | CP011968_1_1089 or CP011968_1_2358 or CP011968_1_3422 | -
rxn01961_c0: Xanthosine 5'-phosphate phosphohydrolase | H2O + XMP => Phosphate + Xanthosine | cytosol | 3.1.3.5 | CP011968_1_3533 | -
rxn02154_c0: Deamino-NAD+ nucleotidohydrolase | H2O + Deamido-NAD => 2 H+ + AMP + Nicotinate ribonucleotide | cytosol | 3.6.1.23, 3.6.1.9 | CP011968_1_1089 or CP011968_1_2358 or CP011968_1_3422 | -
rxn02400_c0: Nicotinate D-ribonucleotide phosphohydrolase | H2O + Nicotinate ribonucleotide => Phosphate + Nicotinate D-ribonucleoside | cytosol | 3.1.3.5 | CP011968_1_3533 | -
rxn02176_c0: Dephospho-CoA nucleotidohydrolase | H2O + Dephospho-CoA => 2 H+ + AMP + Phosphopantetheine | cytosol | 3.6.1.23, 3.6.1.9 | CP011968_1_1089 or CP011968_1_2358 or CP011968_1_3422 | -
rxn02518_c0: 2'-Deoxyinosine-5'-triphosphate pyrophosphohydrolase | H2O + dITP => PPi + 2 H+ + dIMP | cytosol | 3.6.1.23, 3.6.1.9 | CP011968_1_1089 or CP011968_1_2358 or CP011968_1_3422 | -
rxn09010_c0: 5'-nucleotidase (dIMP) | H2O + dIMP => Phosphate + Deoxyinosine | cytosol | 3.1.3.5 | CP011968_1_3533 | -
rxn05050_c0: 5'-ribonucleotide phosphohydrolase | H2O + 5'-Ribonucleotide => Phosphate + H+ + Ribonucleoside | cytosol | 3.1.3.5 | CP011968_1_3533 | -
rxn05763_c0: Dinucleotide nucleotidohydrolase | H2O + Dinucleotide => 2 Mononucleotide | cytosol | 3.6.1.23, 3.6.1.9 | CP011968_1_1089 or CP011968_1_2358 or CP011968_1_3422 | -
rxn11771_c0: inosine triphosphate pyrophosphatase | H2O + 6-Thioinosine-5'-triphosphate => PPi + H+ + 6-Thioinosine 5'-monophosphate | cytosol | 3.6.1.23, 3.6.1.9 | CP011968_1_1089 or CP011968_1_2358 or CP011968_1_3422 | -